Glycerophospholipid metabolism in Escherichia coli (genome 562.63894)
Subsystem of BiGGr 562_63894, a genome-scale metabolic model of Escherichia coli (genome 562.63894). It holds 40 reactions and 12 genes.
The model file names no subsystems; reactions are grouped by the subsystem or pathway that their identifiers have in BiGG, VMH, KEGG or MetaCyc, so a group may be only a fragment of its pathway.

1. Glycerophosphodiester phosphodiesterase (Glycerophosphocholine) (GPDDA1), EC 3.1.4.2, 3.1.4.46
   choline alfoscerate + H2O → choline + sn-glycerol 3-phosphate(2-) + hydron  (cytosol)
   Genes: PGOJNJHH_03800

2. glycerol-3-phosphate dehydrogenase (NAD) (G3PD1ir), EC 1.1.1.8, 1.1.1.94
   sn-glycerol 3-phosphate(2-) + NAD(1-) → glycerone phosphate(2-) + hydron + NADH(2-)  (cytosol)
   Genes: PGOJNJHH_03970

3. CDP-diacylglycerol synthetase (n-C16:0) (DASYN160), EC 2.7.7.41
   CTP(4-) + hydron + 1,2-dihexadecanoyl-sn-glycerol-3-phosphate(2-) → CDP-dipalmitoyl-sn-glycerol(2-) + diphosphate(3-)  (cytosol)
   Genes: PGOJNJHH_00175

4. CDP-Diacylglycerol pyrophostatase (n-C16:0) (CDAPPA160), EC 3.6.1.26
   CDP-dipalmitoyl-sn-glycerol(2-) + H2O → cytidine 5'-monophosphate(2-) + 2 hydron + 1,2-dihexadecanoyl-sn-glycerol-3-phosphate(2-)  (cytosol)
   Genes: PGOJNJHH_04252

5. aldose reductase (acetol) (ALR4x)
   hydroxyacetone + hydron + NADH(2-) → (R)-propane-1,2-diol + NAD(1-)  (cytosol)
   Genes: PGOJNJHH_04284

6. Phosphatidate phosphatase (n-C16:0) (PAPA160), EC 3.1.3.4
   H2O + 1,2-dihexadecanoyl-sn-glycerol-3-phosphate(2-) → 1,2-dipalmitoyl-sn-glycerol + phosphate  (cytosol)
   Genes: PGOJNJHH_01383

7. diacylglycerol kinase (n-C16:0) (DAGK160), EC 2.7.1.107
   1,2-dipalmitoyl-sn-glycerol + ATP(4-) → ADP(3-) + hydron + 1,2-dihexadecanoyl-sn-glycerol-3-phosphate(2-)  (cytosol)
   Genes: PGOJNJHH_04373

8. Glycerophosphodiester phosphodiesterase (Glycerophosphoinositol) (GPDDA5), EC 3.1.4.44
   1-(sn-glycero-3-O-phosphonato)-1D-myo-inositol + H2O → sn-glycerol 3-phosphate(2-) + hydron + myo-inositol  (cytosol)
   Genes: PGOJNJHH_03800

9. Glycerophosphodiester phosphodiesterase (Glycerophosphocholine) (GPDDA1pp), EC 3.1.4.2, 3.1.4.46
   choline alfoscerate + H2O → choline + sn-glycerol 3-phosphate(2-) + hydron  (periplasm)
   Genes: PGOJNJHH_02406

10. Glycerophosphodiester phosphodiesterase (Glycerophosphoinositol) (GPDDA5pp), EC 3.1.4.44
   1-(sn-glycero-3-O-phosphonato)-1D-myo-inositol + H2O → sn-glycerol 3-phosphate(2-) + hydron + myo-inositol  (periplasm)
   Genes: PGOJNJHH_02406

11. Glycerophosphodiester phosphodiesterase (Glycerophosphoserine) (GPDDA3pp), EC 3.1.4.46
   sn-glycero-3-phosphoserine(1-) + H2O → sn-glycerol 3-phosphate(2-) + hydron + L-serine  (periplasm)
   Genes: PGOJNJHH_02406

12. Glycerophosphodiester phosphodiesterase (Glycerophosphoglycerol) (GPDDA4), EC 3.1.4.46
   sn-glycero-3-phosphoglycerol(1-) + H2O → sn-glycerol 3-phosphate(2-) + glycerol + hydron  (cytosol)
   Genes: PGOJNJHH_03800

13. Lysophospholipase L2 (2-acylglycerophosphoethanolamine, n-C14:0) (LPLIPAL2E140)
   PE(0:0/14:0) + H2O → glycerophosphatidylethanolamine + hydron + tetradecanoate  (cytosol)
   Genes: PGOJNJHH_04144

14. Glycerophosphodiester phosphodiesterase (Glycerophosphoethanolamine) (GPDDA2), EC 3.1.4.2, 3.1.4.46
   glycerophosphatidylethanolamine + H2O → ethanolaminium(1+) + sn-glycerol 3-phosphate(2-) + hydron  (cytosol)
   Genes: PGOJNJHH_03800

15. Phospholipase A1 (phosphatidylethanolamine, n-C16:0) (periplasm) (PLIPA1E160pp), EC 3.1.1.32
   H2O + 1,2-dihexadecanoyl-sn-glycero-3-phosphoethanolamine zwitterion → 2-hexadecanoyl-sn-glycero-3-phosphoethanolamine zwitterion + hydron + hexadecanoate  (periplasm)
   Genes: PGOJNJHH_06288

16. Lysophospholipase L2 (2-acylglycerophosphoethanolamine, n-C18:0) (LPLIPAL2E180), EC 3.1.1.5
   2-octadecanoyl-sn-glycero-3-phosphoethanolamine + H2O → glycerophosphatidylethanolamine + hydron + octadecanoate  (cytosol)
   Genes: PGOJNJHH_04144

17. 2-acyl-glycerophospho-ethanolamine acyltransferase (n-C18:0) (2AGPEAT180), EC 2.3.1.40
   2-octadecanoyl-sn-glycero-3-phosphoethanolamine + ATP(4-) + octadecanoate → adenosine 5'-monophosphate(2-) + 1,2-distearoylphosphatidylethanolamine zwitterion + diphosphate(3-)  (cytosol)
   Genes: PGOJNJHH_03070

18. Phospholipase A1 (phosphatidylethanolamine, n-C18:0) (periplasm) (PLIPA1E180pp), EC 3.1.1.32
   H2O + 1,2-distearoylphosphatidylethanolamine zwitterion → 2-octadecanoyl-sn-glycero-3-phosphoethanolamine + hydron + octadecanoate  (periplasm)
   Genes: PGOJNJHH_06288

19. Phosphatidate phosphatase (periplasmic, n-C14:0) (PAPA140pp)
   H2O + 1,2-dimyrsitoylphosphatidate(2-) → 1,2 ditetradecanoylglycerol + phosphate  (periplasm)
   Genes: PGOJNJHH_01383

20. Phosphatidate phosphatase (periplasmic, n-C16:0) (PAPA160pp), EC 3.1.3.4
   H2O + 1,2-dihexadecanoyl-sn-glycerol-3-phosphate(2-) → 1,2-dipalmitoyl-sn-glycerol + phosphate  (periplasm)
   Genes: PGOJNJHH_01383

21. Glycerophosphodiester phosphodiesterase (Glycerophosphoserine) (GPDDA3), EC 3.1.4.46
   sn-glycero-3-phosphoserine(1-) + H2O → sn-glycerol 3-phosphate(2-) + hydron + L-serine  (cytosol)
   Genes: PGOJNJHH_03800

22. Lysophospholipase L1 (2-acylglycerophosphoglycerol, n-C18:0) (periplasm) (LPLIPAL1G180pp)
   1-octadecanoyl-sn-glycero-3-phospho-(1'-sn-glycerol)(1-) + H2O → sn-glycero-3-phosphoglycerol(1-) + hydron + octadecanoate  (periplasm)
   Genes: PGOJNJHH_00501

23. Glycerophosphodiester phosphodiesterase (Glycerophosphoglycerol) (GPDDA4pp), EC 3.1.4.46
   sn-glycero-3-phosphoglycerol(1-) + H2O → sn-glycerol 3-phosphate(2-) + glycerol + hydron  (periplasm)
   Genes: PGOJNJHH_02406

24. Lysophospholipase L1 (2-acylglycerophosphoglycerol, n-C16:0) (periplasm) (LPLIPAL1G160pp)
   1-hexadecanoyl-sn-glycero-3-phospho-(1'-sn-glycerol)(1-) + H2O → sn-glycero-3-phosphoglycerol(1-) + hydron + hexadecanoate  (periplasm)
   Genes: PGOJNJHH_00501

25. Phospholipase A2 (phosphatidylethanolamine, n-C16:0) (periplasm) (PLIPA2E160pp)
   H2O + 1,2-dihexadecanoyl-sn-glycero-3-phosphoethanolamine zwitterion → 1-hexadecanoyl-sn-glycero-3-phosphoethanolamine zwitterion + hydron + hexadecanoate  (periplasm)
   Genes: PGOJNJHH_06288

26. Lysophospholipase L1 (2-acylglycerophosphoethanolamine, n-C16:0) (periplasm) (LPLIPAL1E160pp)
   1-hexadecanoyl-sn-glycero-3-phosphoethanolamine zwitterion + H2O → glycerophosphatidylethanolamine + hydron + hexadecanoate  (periplasm)
   Genes: PGOJNJHH_00501

27. Glycerophosphodiester phosphodiesterase (Glycerophosphoethanolamine) (GPDDA2pp), EC 3.1.4.2, 3.1.4.46
   glycerophosphatidylethanolamine + H2O → ethanolaminium(1+) + sn-glycerol 3-phosphate(2-) + hydron  (periplasm)
   Genes: PGOJNJHH_02406

28. Lysophospholipase L1 (2-acylglycerophosphotidate, n-C18:0) (periplasm) (LPLIPAL1A180pp), EC 3.1.1.5
   1-stearoyl-sn-glycero-3-phosphate(2-) + H2O → sn-glycerol 3-phosphate(2-) + hydron + octadecanoate  (periplasm)
   Genes: PGOJNJHH_00501

29. Lysophospholipase L1 (2-acylglycerophosphoethanolamine, n-C14:0) (periplasm) (LPLIPAL1E140pp)
   1-myristoyl-sn-glycero-3-phosphoethanolamine zwitterion + H2O → glycerophosphatidylethanolamine + hydron + tetradecanoate  (periplasm)
   Genes: PGOJNJHH_00501

30. Lysophospholipase L1 (2-acylglycerophosphoglycerol, n-C14:0) (periplasm) (LPLIPAL1G140pp)
   1-tetradecanoyl-sn-glycero-3-phospho-(1'-sn-glycerol)(1-) + H2O → sn-glycero-3-phosphoglycerol(1-) + hydron + tetradecanoate  (periplasm)
   Genes: PGOJNJHH_00501

31. Lysophospholipase L2 (2-acylglycerophosphoethanolamine, n-C16:0) (LPLIPAL2E160), EC 3.1.1.5
   2-hexadecanoyl-sn-glycero-3-phosphoethanolamine zwitterion + H2O → glycerophosphatidylethanolamine + hydron + hexadecanoate  (cytosol)
   Genes: PGOJNJHH_04144

32. 2-acyl-glycerophospho-ethanolamine acyltransferase (n-C16:0) (2AGPEAT160), EC 2.3.1.40
   2-hexadecanoyl-sn-glycero-3-phosphoethanolamine zwitterion + ATP(4-) + hexadecanoate → adenosine 5'-monophosphate(2-) + 1,2-dihexadecanoyl-sn-glycero-3-phosphoethanolamine zwitterion + diphosphate(3-)  (cytosol)
   Genes: PGOJNJHH_03070

33. Phospholipase A2 (phosphatidate, n-C16:0) (periplasm) (PLIPA2A160pp), EC 3.1.1.4
   H2O + 1,2-dihexadecanoyl-sn-glycerol-3-phosphate(2-) → 1-palmitoyl-sn-glycerol 3-phosphate(2-) + hydron + hexadecanoate  (periplasm)
   Genes: PGOJNJHH_06288

34. Lysophospholipase L1 (2-acylglycerophosphotidate, n-C16:0) (periplasm) (LPLIPAL1A160pp), EC 3.1.1.5
   1-palmitoyl-sn-glycerol 3-phosphate(2-) + H2O → sn-glycerol 3-phosphate(2-) + hydron + hexadecanoate  (periplasm)
   Genes: PGOJNJHH_00501

35. Lysophospholipase L1 (2-acylglycerophosphotidate, n-C12:0) (periplasm) (LPLIPAL1A120pp), EC 3.1.1.5
   1-lauroyl-sn-glycerol 3-phosphate(2-) + H2O → dodecanoate + sn-glycerol 3-phosphate(2-) + hydron  (periplasm)
   Genes: PGOJNJHH_00501

36. Lysophospholipase L1 (2-acylglycerophosphoethanolamine, n-C12:0) (periplasm) (LPLIPAL1E120pp)
   PE(12:0/0:0) + H2O → dodecanoate + glycerophosphatidylethanolamine + hydron  (periplasm)
   Genes: PGOJNJHH_00501

37. Phospholipase A2 (phosphatidylethanolamine, n-C18:0) (periplasm) (PLIPA2E180pp)
   H2O + 1,2-distearoylphosphatidylethanolamine zwitterion → 1-stearoyl-sn-glycero-3-phosphoethanolamine + hydron + octadecanoate  (periplasm)
   Genes: PGOJNJHH_06288

38. Lysophospholipase L1 (2-acylglycerophosphoethanolamine, n-C18:0) (periplasm) (LPLIPAL1E180pp)
   1-stearoyl-sn-glycero-3-phosphoethanolamine + H2O → glycerophosphatidylethanolamine + hydron + octadecanoate  (periplasm)
   Genes: PGOJNJHH_00501

39. diacylglycerol kinase (n-C14:0) (DAGK140)
   1,2 ditetradecanoylglycerol + ATP(4-) → ADP(3-) + hydron + 1,2-dimyrsitoylphosphatidate(2-)  (cytosol)
   Genes: PGOJNJHH_04373

40. Phosphatidate phosphatase (n-C14:0) (PAPA140)
   H2O + 1,2-dimyrsitoylphosphatidate(2-) → 1,2 ditetradecanoylglycerol + phosphate  (cytosol)
   Genes: PGOJNJHH_01383

Genes: PGOJNJHH_03800, PGOJNJHH_02406, PGOJNJHH_04144, PGOJNJHH_06288, PGOJNJHH_03070, PGOJNJHH_00175, PGOJNJHH_01383, PGOJNJHH_04252, PGOJNJHH_04284, PGOJNJHH_00501, PGOJNJHH_04373, PGOJNJHH_03970